Path2Models BMID000000140566: Styrene degradation
Organism: Bos taurus
4 reactions and 11 genes.
The model assigns no subsystems; reactions are grouped by the KEGG pathway of their KEGG reaction, so a group may be only a fragment of its pathway. Arrows are two-way because the pipeline did not curate directions.

1. 4-Maleylacetoacetate cis-trans-isomerase (MNXR3379_i), EC 5.2.1.2
   4-maleylacetoacetate <=> 4-fumarylacetoacetate(2-)  (intracellular)
   Genes: GSTZ1 or MetaCyc_514822_MONOMER

2. 4-fumarylacetoacetate fumarylhydrolase (MNXR2339_i), EC 3.7.1.2
   H2O + 4-fumarylacetoacetate(2-) <=> H(+) + acetoacetate + fumarate(2-)  (intracellular)
   Genes: FAH or MetaCyc_787486_MONOMER or MetaCyc_509273_MONOMER

3. Homogentisate:oxygen 1,2-oxidoreductase (decyclizing) (MNXR2959_i), EC 1.13.11.5
   H(+) + 4-maleylacetoacetate <=> homogentisate + dioxygen  (intracellular)
   Genes: HGD or MetaCyc_507496_MONOMER

4. Phenylacetaldehyde:NAD+ oxidoreductase (MNXR652_i), EC 1.2.1.39, 1.2.1.5
   H2O + phenylacetaldehyde + NAD(+) <=> 2 H(+) + NADH(2-) + phenylacetate  (intracellular)
   Genes: ALDH3A1 or ALDH1A3 or LOC508879 or ALDH3B1